Nucleotide salvage pathway in Klebsiella pneumoniae subsp pneumoniae KPNIH9
Subsystem of AGORA2 Klebsiella pneumoniae subsp pneumoniae KPNIH9, a genome-scale metabolic model of Klebsiella pneumoniae subsp pneumoniae KPNIH9, version 2.01. It holds 4 reactions and 6 genes.
Reactions are grouped by the subsystem they have in other AGORA2 strains.

reaction | equation | compartment | EC | gene rule | PMID
ADPT: Adenine Phosphoribosyltransferase | Adenine + 5-Phospho-alpha-D-ribose 1-diphosphate -> AMP + Diphosphate | cytoplasm | 2.4.2.7, 2.4.2.8 | KPNIH9_RS22335 or WP_002892145.1 | -
GUAPRT: Guanine Phosphoribosyltransferase | Guanine + 5-Phospho-alpha-D-ribose 1-diphosphate -> GMP + Diphosphate | cytoplasm | 2.4.2.22, 2.4.2.7, 2.4.2.8 | KPNIH9_RS06480 or KPNIH9_RS21290 | -
HXPRT: Hypoxanthine Phosphoribosyltransferase (Hypoxanthine) | Hypoxanthine + 5-Phospho-alpha-D-ribose 1-diphosphate -> IMP + Diphosphate | cytoplasm | 2.4.2.8 | KPNIH9_RS06480 | -
UPPRT: uracil phosphoribosyltransferase | 5-Phospho-alpha-D-ribose 1-diphosphate + uracil -> Diphosphate + UMP | cytoplasm | 2.4.2.9 | (WP_002913827.1 or KPNIH9_RS26120) and unknown gene | -

Genes: KPNIH9_RS22335, WP_002892145.1, KPNIH9_RS06480, KPNIH9_RS21290, WP_002913827.1, KPNIH9_RS26120